A KEGG organism pathway
Organism: Pyrococcus furiosus COM1 (Prokaryotes > Archaea > Methanobacteriota > Pyrococcus)
Genes are placed on KEGG's reference pathway by orthology. The organism may not use every step.

Reaction sequence 1
1. Oxaloacetate + Acetyl-CoA <=> Citrate. Citrate + CoA <=> Acetyl-CoA + H2O + Oxaloacetate (R00351, EC 2.3.3.5). Catalysed by 2-methylcitrate synthase: PFC_00075.
2. Citrate <=> Isocitrate. Citrate <=> cis-Aconitate + H2O (R01325, EC 4.2.1.3). Catalysed by aconitate hydratase A / 2-methylisocitrate dehydratase: PFC_00065. Then: Isocitrate <=> cis-Aconitate + H2O (R01900, EC 4.2.1.3). Catalysed by aconitate hydratase A / 2-methylisocitrate dehydratase: PFC_00065. Alternatively: Citrate <=> Isocitrate (R01324, EC 4.2.1.3). Catalysed by aconitate hydratase A / 2-methylisocitrate dehydratase: PFC_00065.
3. Isocitrate => 2-Oxoglutarate. Isocitrate + NADP+ <=> Oxalosuccinate + NADPH + H+ (R01899, EC 1.1.1.42). Catalysed by isocitrate dehydrogenase: PFC_00070. Then: Oxalosuccinate <=> 2-Oxoglutarate + CO2 (R00268, EC 1.1.1.42). Catalysed by isocitrate dehydrogenase: PFC_00070. Alternatively: Isocitrate + NADP+ <=> 2-Oxoglutarate + CO2 + NADPH + H+ (R00267, EC 1.1.1.42). Catalysed by isocitrate dehydrogenase: PFC_00070.

Reaction sequence 2 (genes listed for only part of it)
1. Acetyl-CoA + Oxaloacetate <=> Citrate. Reaction R00351 (PFC_00075), as in step 1 of reaction sequence 1.
2. Citrate <=> Isocitrate. Reaction R01325 (PFC_00065), as in step 2 of reaction sequence 1. Then: Reaction R01900 (PFC_00065), as in step 2 of reaction sequence 1. Alternatively: Reaction R01324 (PFC_00065), as in step 2 of reaction sequence 1.
3. Isocitrate => 2-Oxoglutarate. Reaction R01899 (PFC_00070), as in step 3 of reaction sequence 1. Then: Reaction R00268 (PFC_00070), as in step 3 of reaction sequence 1. Alternatively: Reaction R00267 (PFC_00070), as in step 3 of reaction sequence 1.
4. 2-Oxoglutarate + Enzyme N6-(lipoyl)lysine => [Dihydrolipoyllysine-residue succinyltransferase] S-succinyldihydrolipoyllysine. Reaction R00621 then R03316 or R01700. No gene is listed for this step.
5. [Dihydrolipoyllysine-residue succinyltransferase] S-succinyldihydrolipoyllysine <=> Succinyl-CoA + Enzyme N6-(dihydrolipoyl)lysine. Reaction R02570. No gene is listed for this step.
6. Enzyme N6-(dihydrolipoyl)lysine <=> Enzyme N6-(lipoyl)lysine. Reaction R07618. No gene is listed for this step.
Alternative to steps 4-5: 2-Oxoglutarate <=> Succinyl-CoA. 2 Reduced ferredoxin + Succinyl-CoA + CO2 + 2 H+ <=> 2 Oxidized ferredoxin + 2-Oxoglutarate + CoA (R01197, EC 1.2.7.11, 1.2.7.3). Catalysed by 2-oxoglutarate/2-oxoacid ferredoxin oxidoreductase subunit alpha: PFC_02930, PFC_09735, PFC_09750; 2-oxoglutarate/2-oxoacid ferredoxin oxidoreductase subunit beta: PFC_02925, PFC_09730, PFC_09745; 2-oxoglutarate ferredoxin oxidoreductase subunit delta: PFC_09755; 2-oxoglutarate ferredoxin oxidoreductase subunit gamma: PFC_09725, PFC_09740.
7. Succinyl-CoA <=> Succinate. Reaction R00405 or R00432 or R00727 or R10343. No gene is listed for this step.
8. Succinate <=> Fumarate. Reaction R02164. No gene is listed for this step.
9. Fumarate <=> (S)-Malate. (S)-Malate <=> Fumarate + H2O (R01082, EC 4.2.1.2). Catalysed by fumarate hydratase subunit alpha: PFC_09825; fumarate hydratase subunit beta: PFC_09830.
10. (S)-Malate => Oxaloacetate. Reaction R00342 or R00361. No gene is listed for this step.

Further reactions
Pyruvate <=> Acetyl-CoA. 2 Reduced ferredoxin + Acetyl-CoA + CO2 + 2 H+ <=> 2 Oxidized ferredoxin + Pyruvate + CoA (R01196, EC 1.2.7.1, 1.2.7.11). Catalysed by pyruvate ferredoxin oxidoreductase alpha subunit: porA (PFC_04060); pyruvate ferredoxin oxidoreductase beta subunit: PFC_04055; pyruvate ferredoxin oxidoreductase delta subunit: porD (PFC_04065); 2-oxoglutarate/2-oxoacid ferredoxin oxidoreductase subunit alpha: PFC_02930, PFC_09735, PFC_09750; 2-oxoglutarate/2-oxoacid ferredoxin oxidoreductase subunit beta: PFC_02925, PFC_09730, PFC_09745; 2-oxoisovalerate/pyruvate ferredoxin oxidoreductase gamma subunit: PFC_04085.
Oxaloacetate => Phosphoenolpyruvate. GTP + Oxaloacetate <=> GDP + Phosphoenolpyruvate + CO2 (R00431, EC 4.1.1.32). Catalysed by phosphoenolpyruvate carboxykinase (GTP): PFC_00510.
Oxaloacetate => Phosphoenolpyruvate. ITP + Oxaloacetate <=> IDP + Phosphoenolpyruvate + CO2 (R00726, EC 4.1.1.32). Catalysed by phosphoenolpyruvate carboxykinase (GTP): PFC_00510.

This pathway is Citrate cycle (TCA cycle) - Pyrococcus furiosus COM1.
KEGG pathway pfi00020
Class: Metabolism > Carbohydrate metabolism

Modules complete in this genome
Citrate cycle, first carbon oxidation, oxaloacetate => 2-oxoglutarate (M00010)
Gluconeogenesis, oxaloacetate => fructose-6P (M00003)
Pyruvate oxidation, pyruvate => acetyl-CoA (M00307)
